Butanoate metabolism in an organism or community that the file does not name
Subsystem of S99_minglc_871_04-11-2021 (andreas-wagner-uzh/community-assembly-2022), a genome-scale metabolic model of an organism or community that the file does not name. It holds 5 reactions.
The model file names no subsystems; reactions are grouped by the subsystem or pathway that their identifiers have in BiGG, VMH, KEGG or MetaCyc, so a group may be only a fragment of its pathway.

- NAD + (-)-acetoin ⇌ NADH + H+ + DTYL in the cytosol. (R)-Acetoin:NAD+ oxidoreductase, no gene assigned.
- NAD + ghb ⇌ NADH + H+ + 4-Oxobutanoate in the cytosol. 4-Hydroxybutanoate:NAD+ oxidoreductase, no gene assigned.
- H2O + Glutaconyl-1-CoA ⇌ 2-Hydroxyglutaryl-CoA in the cytosol. rxn02768, no gene assigned.
- NAD + (S,S)-2,3-Butanediol ⇌ NADH + H+ + ACTN in the cytosol. (S,S)-Butane-2,3-diol:NAD+ oxidoreductase, no gene assigned.
- H2O + aacoa → CoA + acac in the cytosol. Acetoacetyl-CoA hydrolase, no gene assigned.